Methane metabolism in Bacillus cereus BAG3O 1
Subsystem of AGORA2 Bacillus cereus BAG3O 1, a genome-scale metabolic model of Bacillus cereus BAG3O 1, version 2.01. It holds 3 reactions and 2 genes.

1. alpha,beta-Dihydroxyethyl-TPP:formaldehyde glycolaldehydetransferase (FALDGAT)
   alpha,beta-Dihydroxyethyl-ThDP + formaldehyde ⇌ glycerone + proton + Thiamine diphosphate  (cytosol)
   Genes: WP_016135327.1

2. D-Xylulose-5-phosphate:formaldehyde glycolaldehydetransferase (X5PGAT)
   formaldehyde + D-xylulose 5-phosphate(2-) ⇌ glycerone + Glyceraldehyde 3-phosphate  (cytosol)
   Genes: WP_016135327.1

3. 5,10-Methylenetetrahydromethanopterin: NADP+ Oxidoreductase (MTHMOR)
   5,10-Methylenetetrahydromethanopterin + Nicotinamide adenine dinucleotide phosphate ⇌ 5,10-Methenyl-5,6,7,8-tetrahydromethanopterin + Nicotinamide adenine dinucleotide phosphate - reduced  (cytosol)
   Genes: WP_000259557.1

Genes: WP_016135327.1, WP_000259557.1